# Metabolic pathways - Bordetella bronchiseptica 253 (part 8 of 8)
KEGG pathway bbh01100
Organism: Bordetella bronchiseptica 253 (Prokaryotes > Bacteria > Betaproteobacteria > Bordetella)
The steps and any description are KEGG's general ones. This genome's genes are matched to them by orthology.

[Further reactions]
  CDP-diacylglycerol <=> Phosphatidylglycerophosphate. CDP-diacylglycerol + sn-Glycerol 3-phosphate <=> CMP + Phosphatidylglycerophosphate (R01801, EC 2.7.8.5). Catalysed by CDP-diacylglycerol---glycerol-3-phosphate 3-phosphatidyltransferase: pgsA (BN112_1145).
  Phosphatidylglycerophosphate <=> Phosphatidylglycerol. Phosphatidylglycerophosphate + H2O <=> Phosphatidylglycerol + Orthophosphate (R02029, EC 3.1.3.27). Catalysed by phosphatidylglycerophosphatase A: BN112_2488.
  Cardiolipin <=> Phosphatidylglycerol. 2 Phosphatidylglycerol <=> Cardiolipin + Glycerol (R07390, EC 2.7.8.-). Catalysed by cardiolipin synthase A/B: BN112_0637, BN112_1546, BN112_1809, BN112_3294.
  Cardiolipin <=> Phosphatidylglycerol. Phosphatidylglycerol + Phosphatidylethanolamine <=> Cardiolipin + Ethanolamine (R11062, EC 2.7.8.-). Catalysed by cardiolipin synthase C: BN112_2619.
  D-Glucose 6-phosphate <=> D-Fructose 6-phosphate (R00771, EC 5.3.1.9). Catalysed by glucose-6-phosphate isomerase: pgi.
  D-Ornithine <=> 5-Amino-2-oxopentanoic acid. D-Ornithine + 2-Oxo acid <=> 5-Amino-2-oxopentanoic acid + D-Amino acid (R02459, EC 2.6.1.21). Catalysed by D-alanine transaminase: BN112_3081, BN112_3244.
  Glutathione <=> Cys-Gly. Glutathione + H2O <=> Cys-Gly + L-Glutamate (R00494, EC 3.4.19.13). Catalysed by gamma-glutamyltranspeptidase / glutathione hydrolase: BN112_0333, BN112_1858, BN112_4172, BN112_4192, ggt (BN112_4353), BN112_4439.
  Cys-Gly <=> Glycine + L-Cysteine. Cys-Gly + H2O <=> L-Cysteine + Glycine (R00899, EC 3.4.11.1, 3.4.11.2). Catalysed by leucyl aminopeptidase: pepA (BN112_4679); aminopeptidase N: pepN (BN112_1585).
  Glutathione <=> (5-L-Glutamyl)-L-amino acid. Glutathione + L-Amino acid <=> Cys-Gly + (5-L-Glutamyl)-L-amino acid (R01262, EC 2.3.2.2). Catalysed by gamma-glutamyltranspeptidase / glutathione hydrolase: BN112_0333, BN112_1858, BN112_4172, BN112_4192, ggt, BN112_4439.
  Glutathione <=> R-S-Glutathione. RX + Glutathione <=> Halide + R-S-Glutathione (R03522, EC 2.5.1.18). Catalysed by glutathione S-transferase: gst (BN112_0559), gst (BN112_0705), BN112_1563, gst (BN112_2762), BN112_2919, BN112_2970, BN112_3338.
  R-S-Glutathione <=> R-S-Cysteinylglycine. R-S-Glutathione + H2O <=> R-S-Cysteinylglycine + L-Glutamate (R03916, EC 2.3.2.2). Catalysed by gamma-glutamyltranspeptidase / glutathione hydrolase: BN112_0333, BN112_1858, BN112_4172, BN112_4192, ggt, BN112_4439.
  R-S-Cysteinylglycine <=> S-Substituted L-cysteine. R-S-Cysteinylglycine + H2O <=> S-Substituted L-cysteine + Glycine (R04951, EC 3.4.11.1, 3.4.11.2). Catalysed by leucyl aminopeptidase: pepA; aminopeptidase N: pepN.
  Glutathione disulfide <=> Glutathione. 2 Glutathione + NADP+ <=> Glutathione disulfide + NADPH + H+ (R00115, EC 1.8.1.7). Catalysed by glutathione reductase (NADPH): gor (BN112_0249).
  Glutathione <=> 5-Oxoproline + Cys-Gly. Glutathione <=> Cys-Gly + 5-Oxoproline (R11861, EC 4.3.2.7). Catalysed by glutathione-specific gamma-glutamylcyclotransferase: BN112_4233, BN112_4362.
  Glutathione disulfide <=> Glutathione. Hydrogen peroxide + 2 Glutathione <=> Glutathione disulfide + 2 H2O (R00274, EC 1.11.1.9). Catalysed by glutathione peroxidase: BN112_0689.
  Glutathione disulfide <=> Glutathione. 2 Glutathione + ROOH <=> Glutathione disulfide + H2O + ROH (R12578, EC 1.11.1.27). Catalysed by glutathione-dependent peroxiredoxin: BN112_0813; glutaredoxin/glutathione-dependent peroxiredoxin: BN112_2125.
  Tetrathionate <=> Thiosulfate. Tetrathionate + 2 e- <=> 2 Thiosulfate (R10150). Catalysed by tetrathionate reductase subunit A: ttrA (BN112_2216); tetrathionate reductase subunit B: ttrB (BN112_2214); tetrathionate reductase subunit C: ttrC (BN112_2215).
  L-Fuculose 1-phosphate <=> Glycerone phosphate. L-Fuculose 1-phosphate <=> Glycerone phosphate + (S)-Lactaldehyde (R02262, EC 4.1.2.17). Catalysed by L-fuculose-phosphate aldolase: BN112_0880.
  Nitroalkane <=> Nitrite. Ethylnitronate + Oxygen + Reduced FMN <=> Acetaldehyde + Nitrite + FMN + H2O (R00025, EC 1.13.12.16). Catalysed by nitronate monooxygenase: BN112_2200, BN112_3836.
  Peptide <=> L-Proline. Peptide + H2O <=> L-Proline + Peptide (R00135, EC 3.4.11.5). Catalysed by proline iminopeptidase: BN112_2912.
  (R)-Malate <=> Pyruvate. (R)-Malate + NAD+ <=> Pyruvate + CO2 + NADH + H+ (R00215, EC 1.1.1.83). Catalysed by tartrate dehydrogenase/decarboxylase / D-malate dehydrogenase: BN112_1629, BN112_3883.
  4-Carboxy-4-hydroxy-2-oxoadipate <=> Oxaloacetate. 4-Carboxy-4-hydroxy-2-oxoadipate <=> Oxaloacetate + Pyruvate (R00350, EC 4.1.3.17). Catalysed by 4-hydroxy-4-methyl-2-oxoglutarate aldolase: BN112_2203, BN112_3644.
  L-Asparagine <=> L-Aspartate. L-Asparagine + H2O <=> L-Aspartate + Ammonia (R00485, EC 3.5.1.1). Catalysed by L-asparaginase: ansB (BN112_3406); L-asparaginase / beta-aspartyl-peptidase: BN112_4701.
  Formamide <=> Ammonia. Formamide + H2O <=> Formate + Ammonia (R00524, EC 3.5.1.49). Catalysed by formamidase: fmdA (BN112_2054).
  Nitrile <=> Ammonia. Nitrile + 2 H2O <=> Carboxylate + Ammonia (R00540, EC 3.5.5.1). Catalysed by nitrilase: BN112_2334.
  L-Asparagine <=> L-Aspartate. ATP + L-Aspartate + L-Glutamine + H2O <=> AMP + Diphosphate + L-Asparagine + L-Glutamate (R00578, EC 6.3.5.4). Catalysed by asparagine synthase (glutamine-hydrolysing): BN112_2562, wbmC (BN112_3269), wbmI (BN112_3275), BN112_3288.
  ITP <=> IMP. ITP + H2O <=> IMP + Diphosphate (R00720, EC 3.6.1.66). Catalysed by XTP/dITP diphosphohydrolase: BN112_0758.
  ITP <=> IDP. ATP + IDP <=> ADP + ITP (R00722, EC 2.7.4.6). Catalysed by nucleoside-diphosphate kinase: ndk.
  Ethanol <=> Acetaldehyde. Ethanol + NAD+ <=> Acetaldehyde + NADH + H+ (R00754, EC 1.1.1.1). Catalysed by S-(hydroxymethyl)glutathione dehydrogenase / alcohol dehydrogenase: adhI.
  ADP-ribose <=> D-Ribose 5-phosphate. ADP-ribose + H2O <=> AMP + D-Ribose 5-phosphate (R01054, EC 3.6.1.13, 3.6.1.-). Catalysed by ADP-ribose diphosphatase: BN112_1100.
  O-Acetyl-L-homoserine <=> L-Homocysteine. O-Acetyl-L-homoserine + Hydrogen sulfide <=> L-Homocysteine + Acetate (R01287, EC 2.5.1.49). Catalysed by O-acetylhomoserine (thiol)-lyase: BN112_1538, metY.
  Acyl-[acyl-carrier protein] <=> trans-2,3-Dehydroacyl-[acyl-carrier protein]. Acyl-[acyl-carrier protein] + NADP+ <=> trans-2,3-Dehydroacyl-[acyl-carrier protein] + NADPH + H+ (R01404, EC 1.3.1.10). Catalysed by enoyl-[acyl-carrier protein] reductase I: fabI.
  Cob(I)alamin <=> Cobamide coenzyme. ATP + Cob(I)alamin <=> Triphosphate + Cobamide coenzyme (R01492, EC 2.5.1.17). Catalysed by cob(I)alamin adenosyltransferase: BN112_3237.
  Deoxycytidine <=> dCMP. dCMP + H2O <=> Deoxycytidine + Orthophosphate (R01664, EC 3.1.3.5). Catalysed by 5'-nucleotidase: BN112_2980; 5'/3'-nucleotidase: surE.
  Pyridoxal <=> Pyridoxamine. Pyridoxamine + H2O + Oxygen <=> Pyridoxal + Ammonia + Hydrogen peroxide (R01710, EC 1.4.3.5). Catalysed by pyridoxamine 5'-phosphate oxidase: pdxH.
  Pyridoxal <=> Pyridoxine. Pyridoxine + Oxygen <=> Pyridoxal + Hydrogen peroxide (R01711, EC 1.4.3.5). Catalysed by pyridoxamine 5'-phosphate oxidase: pdxH.
  (R)-S-Lactoylglutathione <=> (R)-Lactate. (R)-S-Lactoylglutathione + H2O <=> Glutathione + (R)-Lactate (R01736, EC 3.1.2.6). Catalysed by hydroxyacylglutathione hydrolase: gloB (BN112_4136).
  2-Keto-D-gluconic acid <=> D-Gluconic acid. D-Gluconic acid + FAD <=> 2-Keto-D-gluconic acid + FADH2 (R01741, EC 1.1.99.3). Catalysed by gluconate 2-dehydrogenase alpha chain: BN112_1984; gluconate 2-dehydrogenase gamma chain: BN112_1985.
  O-Acetyl-L-homoserine <=> L-Homoserine. Acetyl-CoA + L-Homoserine <=> CoA + O-Acetyl-L-homoserine (R01776, EC 2.3.1.31). Catalysed by homoserine O-acetyltransferase/O-succinyltransferase: metX.
  O-Acetyl-L-homoserine <=> L-Homocysteine. O-Acetyl-L-homoserine + Thiosulfate + Thioredoxin + H+ <=> L-Homocysteine + Sulfite + Thioredoxin disulfide + Acetate (R02026). Catalysed by O-acetylhomoserine (thiol)-lyase: BN112_1538, metY.
  Imidazole-4-acetaldehyde <=> Imidazole-4-acetate. Imidazole-4-acetaldehyde + NAD+ + H2O <=> Imidazole-4-acetate + NADH + H+ (R04065, EC 1.2.1.3). Catalysed by aldehyde dehydrogenase (NAD+): BN112_2691, BN112_2788, BN112_3460.
  Nicotinamide-beta-riboside <=> Nicotinamide D-ribonucleotide. Nicotinamide D-ribonucleotide + H2O <=> Nicotinamide-beta-riboside + Orthophosphate (R02323, EC 3.1.3.5). Catalysed by 5'-nucleotidase: BN112_2980; 5'/3'-nucleotidase: surE.
  Nicotinamide D-ribonucleotide <=> NAD+. NAD+ + H2O <=> AMP + Nicotinamide D-ribonucleotide (R00103, EC 3.6.1.22). Catalysed by NAD+ diphosphatase: nudC.
  Nicotinamide D-ribonucleotide <=> NAD+. ATP + Nicotinamide D-ribonucleotide <=> Diphosphate + NAD+ (R00137, EC 2.7.7.18). Catalysed by nicotinate-nucleotide adenylyltransferase: nadD.
  Nicotinamide D-ribonucleotide <=> Nicotinate D-ribonucleotide. Nicotinamide D-ribonucleotide + H2O <=> Nicotinate D-ribonucleotide + Ammonia (R02322, EC 3.5.1.42). Catalysed by nicotinamide-nucleotide amidase: BN112_2487.
  Deoxyuridine <=> dUMP. dUMP + H2O <=> Deoxyuridine + Orthophosphate (R02102, EC 3.1.3.5). Catalysed by 5'-nucleotidase: BN112_2980; 5'/3'-nucleotidase: surE.
  (R)-Lactaldehyde <=> Methylglyoxal. (R)-Lactaldehyde + NAD+ <=> Methylglyoxal + NADH + H+ (R02527, EC 1.1.1.79). Catalysed by glyoxylate/hydroxypyruvate reductase: BN112_1641, BN112_2988.
  (R)-S-Lactoylglutathione <=> Methylglyoxal. (R)-S-Lactoylglutathione <=> Glutathione + Methylglyoxal (R02530, EC 4.4.1.5). Catalysed by lactoylglutathione lyase: gloA (BN112_4309).
  beta-D-Fructose 6-phosphate <=> alpha-D-Glucose 6-phosphate. alpha-D-Glucose 6-phosphate <=> beta-D-Fructose 6-phosphate (R02740, EC 5.3.1.9). Catalysed by glucose-6-phosphate isomerase: pgi.
  3-Oxoacyl-[acyl-carrier protein] <=> (3R)-3-Hydroxyacyl-[acyl-carrier protein]. (3R)-3-Hydroxyacyl-[acyl-carrier protein] + NADP+ <=> 3-Oxoacyl-[acyl-carrier protein] + NADPH + H+ (R02767, EC 1.1.1.100). Catalysed by 3-oxoacyl-[acyl-carrier protein] reductase: fabG, BN112_0283, BN112_1072, BN112_1964, BN112_2257, BN112_2305, BN112_2826, BN112_2997, BN112_3078, BN112_3459, BN112_3642, BN112_3737, BN112_4230, BN112_4265, BN112_4548, BN112_4592, BN112_4754.
  (3R)-3-Hydroxyacyl-[acyl-carrier protein] <=> trans-2,3-Dehydroacyl-[acyl-carrier protein]. (3R)-3-Hydroxyacyl-[acyl-carrier protein] <=> trans-2,3-Dehydroacyl-[acyl-carrier protein] + H2O (R10208, EC 4.2.1.59). Catalysed by 3-hydroxyacyl-[acyl-carrier-protein] dehydratase: fabZ.
  UDP-N-acetylmuramoyl-L-alanine <=> UDP-N-acetylmuramoyl-L-alanyl-D-glutamate. ATP + UDP-N-acetylmuramoyl-L-alanine + D-Glutamate <=> ADP + Orthophosphate + UDP-N-acetylmuramoyl-L-alanyl-D-glutamate (R02783, EC 6.3.2.9). Catalysed by UDP-N-acetylmuramoylalanine--D-glutamate ligase: murD (BN112_4215).
  UDPMurNAc(oyl-L-Ala-D-gamma-Glu-L-Lys-D-Ala-D-Ala) <=> MurAc(oyl-L-Ala-D-gamma-Glu-L-Lys-D-Ala-D-Ala)-diphospho-undecaprenol. UDPMurNAc(oyl-L-Ala-D-gamma-Glu-L-Lys-D-Ala-D-Ala) + di-trans,poly-cis-Undecaprenyl phosphate <=> UMP + MurAc(oyl-L-Ala-D-gamma-Glu-L-Lys-D-Ala-D-Ala)-diphospho-undecaprenol (R05629, EC 2.7.8.13). Catalysed by phospho-N-acetylmuramoyl-pentapeptide-transferase: murX.
  MurAc(oyl-L-Ala-D-gamma-Glu-L-Lys-D-Ala-D-Ala)-diphospho-undecaprenol <=> Undecaprenyl-diphospho-N-acetylmuramoyl-(N-acetylglucosamine)-L-alanyl-gamma-D-glutamyl-L-lysyl-D-alanyl-D-alanine. MurAc(oyl-L-Ala-D-gamma-Glu-L-Lys-D-Ala-D-Ala)-diphospho-undecaprenol + UDP-N-acetyl-alpha-D-glucosamine <=> Undecaprenyl-diphospho-N-acetylmuramoyl-(N-acetylglucosamine)-L-alanyl-gamma-D-glutamyl-L-lysyl-D-alanyl-D-alanine + UDP (R05662, EC 2.4.1.227). Catalysed by UDP-N-acetylglucosamine--N-acetylmuramyl-(pentapeptide) pyrophosphoryl-undecaprenol N-acetylglucosamine transferase: murG.
  XTP <=> Xanthosine 5'-phosphate. XTP + H2O <=> Xanthosine 5'-phosphate + Diphosphate (R02720, EC 3.6.1.66). Catalysed by XTP/dITP diphosphohydrolase: BN112_0758.
  Pantetheine <=> Pantetheine 4'-phosphate. ATP + Pantetheine <=> ADP + Pantetheine 4'-phosphate (R02971, EC 2.7.1.33). Catalysed by type III pantothenate kinase: baf.
  3-Mercaptolactate <=> Mercaptopyruvate. 3-Mercaptolactate + NAD+ <=> Mercaptopyruvate + NADH + H+ (R03104, EC 1.1.1.27). Catalysed by L-lactate dehydrogenase: ldh.
  UDP-N-acetylmuramoyl-L-alanine <=> UDP-N-acetylmuramate. ATP + UDP-N-acetylmuramate + L-Alanine <=> ADP + Orthophosphate + UDP-N-acetylmuramoyl-L-alanine (R03193, EC 6.3.2.8). Catalysed by UDP-N-acetylmuramate--alanine ligase: murC (BN112_4218).
  4-Trimethylammoniobutanal <=> 4-Trimethylammoniobutanoate. 4-Trimethylammoniobutanal + NAD+ + H2O <=> 4-Trimethylammoniobutanoate + NADH + H+ (R03283, EC 1.2.1.3). Catalysed by aldehyde dehydrogenase (NAD+): BN112_2691, BN112_2788, BN112_3460.
  3-(2,3-Dihydroxyphenyl)propanoate <=> 2-Hydroxy-6-oxonona-2,4-diene-1,9-dioate. 3-(2,3-Dihydroxyphenyl)propanoate + Oxygen <=> 2-Hydroxy-6-oxonona-2,4-diene-1,9-dioate (R04376, EC 1.13.11.16). Catalysed by 2,3-dihydroxyphenylpropionate 1,2-dioxygenase: BN112_4272.
  2-Carboxy-2,5-dihydro-5-oxofuran-2-acetate <=> 2-Oxo-2,3-dihydrofuran-5-acetate. 2-Carboxy-2,5-dihydro-5-oxofuran-2-acetate <=> 2-Oxo-2,3-dihydrofuran-5-acetate + CO2 (R03470, EC 4.1.1.44). Catalysed by 4-carboxymuconolactone decarboxylase: BN112_2373, BN112_2470, pcaC (BN112_4332).
  3'-AMP <=> Adenosine. 3'-AMP + H2O <=> Adenosine + Orthophosphate (R01562, EC 3.1.3.6). Catalysed by 5'/3'-nucleotidase: surE.
  3'-UMP <=> Uridine. 3'-UMP + H2O <=> Uridine + Orthophosphate (R01877, EC 3.1.3.6). Catalysed by 5'/3'-nucleotidase: surE.
  Carbamate <=> Carbamoyl phosphate. ATP + Carbamate <=> ADP + Carbamoyl phosphate (R01395, EC 6.3.5.5). Catalysed by carbamoyl-phosphate synthase large subunit: carB; carbamoyl-phosphate synthase small subunit: carA.
  Hydrogen selenide <=> Selenophosphoric acid. ATP + Hydrogen selenide + H2O <=> AMP + Selenophosphoric acid + Orthophosphate (R03595, EC 2.7.9.3). Catalysed by selenide, water dikinase: selD (BN112_3684).
  Selenophosphoric acid <=> L-Selenocysteinyl-tRNA(Sec). L-Seryl-tRNA(Sec) + Selenophosphoric acid <=> L-Selenocysteinyl-tRNA(Sec) + Orthophosphate (R08219, EC 2.9.1.1). Catalysed by L-seryl-tRNA(Ser) seleniumtransferase: selA (BN112_2782).
  Glutaminyl-tRNA <=> L-Glutamine. ATP + L-Glutamine + tRNA(Gln) <=> AMP + Diphosphate + Glutaminyl-tRNA (R03652, EC 6.1.1.18). Catalysed by glutaminyl-tRNA synthetase: glnS (BN112_4390).
  Glutaminyl-tRNA <=> L-Glutamyl-tRNA(Gln). Glutaminyl-tRNA + L-Glutamate + Orthophosphate + ADP <=> L-Glutamyl-tRNA(Gln) + L-Glutamine + ATP + H2O (R03905, EC 6.3.5.7). Catalysed by aspartyl-tRNA(Asn)/glutamyl-tRNA(Gln) amidotransferase subunit A: BN112_0800, BN112_2234, BN112_3008, BN112_3849, gatA (BN112_3891); aspartyl-tRNA(Asn)/glutamyl-tRNA(Gln) amidotransferase subunit B: gatB (BN112_3890); aspartyl-tRNA(Asn)/glutamyl-tRNA(Gln) amidotransferase subunit C: gatC (BN112_3892).
  3'-CMP <=> Cytidine. 3'-CMP + H2O <=> Cytidine + Orthophosphate (R02370, EC 3.1.3.6). Catalysed by 5'/3'-nucleotidase: surE.
  3-Hydroxyisovaleryl-CoA <=> 3-Methylcrotonyl-CoA. 3-Hydroxyisovaleryl-CoA <=> 3-Methylcrotonyl-CoA + H2O (R04137, EC 4.2.1.17). Catalysed by enoyl-CoA hydratase: BN112_3809; 3-hydroxyacyl-CoA dehydrogenase / enoyl-CoA hydratase / 3-hydroxybutyryl-CoA epimerase: BN112_1721.
  (2S,3S)-3-Hydroxy-2-methylbutanoyl-CoA <=> 2-Methylacetoacetyl-CoA. (2S,3S)-3-Hydroxy-2-methylbutanoyl-CoA + NAD+ <=> 2-Methylacetoacetyl-CoA + NADH + H+ (R04203, EC 1.1.1.35). Catalysed by 3-hydroxyacyl-CoA dehydrogenase / enoyl-CoA hydratase / 3-hydroxybutyryl-CoA epimerase: BN112_1721.
  (2S,3S)-3-Hydroxy-2-methylbutanoyl-CoA <=> 2-Methylbut-2-enoyl-CoA. (2S,3S)-3-Hydroxy-2-methylbutanoyl-CoA <=> 2-Methylbut-2-enoyl-CoA + H2O (R04204, EC 4.2.1.17). Catalysed by enoyl-CoA hydratase: BN112_3809; 3-hydroxyacyl-CoA dehydrogenase / enoyl-CoA hydratase / 3-hydroxybutyryl-CoA epimerase: BN112_1721.
  2-Methylbut-2-enoyl-CoA <=> (S)-2-Methylbutanoyl-CoA. (S)-2-Methylbutanoyl-CoA + Acceptor <=> 2-Methylbut-2-enoyl-CoA + Reduced acceptor (R03172, EC 1.3.8.7). Catalysed by acyl-CoA dehydrogenase: BN112_0094, BN112_0933, BN112_2188, BN112_2352, BN112_2820, BN112_2848, BN112_2858, BN112_3721, BN112_4008.
  2-Pyrone-4,6-dicarboxylate <=> (1E)-4-Oxobut-1-ene-1,2,4-tricarboxylate. 2-Pyrone-4,6-dicarboxylate + H2O <=> (1E)-4-Oxobut-1-ene-1,2,4-tricarboxylate (R04277, EC 3.1.1.57). Catalysed by 2-pyrone-4,6-dicarboxylate lactonase: BN112_0173.
  O-1-Alk-1-enyl-2-acyl-sn-glycero-3-phosphoethanolamine <=> 1-Alkenyl-2-acylglycerol. O-1-Alk-1-enyl-2-acyl-sn-glycero-3-phosphoethanolamine + H2O <=> 1-Alkenyl-2-acylglycerol + Ethanolamine phosphate (R07381, EC 3.1.4.3). Catalysed by phospholipase C: BN112_1209.
  4-Carboxy-4-hydroxy-2-oxoadipate <=> (1E)-4-Oxobut-1-ene-1,2,4-tricarboxylate. 4-Carboxy-4-hydroxy-2-oxoadipate <=> (1E)-4-Oxobut-1-ene-1,2,4-tricarboxylate + H2O (R04478, EC 4.2.1.83). Catalysed by 4-oxalomesaconate hydratase: BN112_2202.
  3-(3-Hydroxyphenyl)propanoic acid <=> 3-(2,3-Dihydroxyphenyl)propanoate. 3-(3-Hydroxyphenyl)propanoic acid + Oxygen + NADH + H+ <=> 3-(2,3-Dihydroxyphenyl)propanoate + H2O + NAD+ (R06786, EC 1.14.13.127). Catalysed by 3-(3-hydroxy-phenyl)propionate hydroxylase: BN112_2547.
  Phenylpropanoate <=> cis-3-(Carboxy-ethyl)-3,5-cyclo-hexadiene-1,2-diol. Phenylpropanoate + Oxygen + NADH + H+ <=> cis-3-(Carboxy-ethyl)-3,5-cyclo-hexadiene-1,2-diol + NAD+ (R06782, EC 1.14.12.19). Catalysed by 3-phenylpropionate/trans-cinnamate dioxygenase ferredoxin reductase component: BN112_0957, BN112_1875, BN112_2343, BN112_3139; 3-phenylpropionate/trans-cinnamate dioxygenase ferredoxin component: BN112_3138.
  5-Hydroxyindoleacetaldehyde <=> 5-Hydroxyindoleacetate. 5-Hydroxyindoleacetaldehyde + NAD+ + H2O <=> 5-Hydroxyindoleacetate + H+ + NADH (R04903, EC 1.2.1.3). Catalysed by aldehyde dehydrogenase (NAD+): BN112_2691, BN112_2788, BN112_3460.
  L-Selenocystathionine <=> Selenohomocysteine. L-Selenocystathionine + H2O <=> Selenohomocysteine + Ammonia + Pyruvate (R04941, EC 4.4.1.13). Catalysed by cysteine-S-conjugate beta-lyase: metC.
  Selenohomocysteine <=> L-Selenomethionine. Selenohomocysteine + 5-Methyltetrahydropteroyltri-L-glutamate <=> L-Selenomethionine + Tetrahydropteroyltri-L-glutamate (R09365, EC 2.1.1.13, 2.1.1.14). Catalysed by 5-methyltetrahydrofolate--homocysteine methyltransferase: metH; 5-methyltetrahydropteroyltriglutamate--homocysteine methyltransferase: metE.
  L-Selenomethionine <=> Selenomethionyl-tRNA(Met). ATP + L-Selenomethionine + tRNA(Met) <=> AMP + Diphosphate + Selenomethionyl-tRNA(Met) (R04773, EC 6.1.1.10). Catalysed by methionyl-tRNA synthetase: metG (BN112_2602).
  Guanosine 3'-phosphate <=> Guanosine. Guanosine 3'-phosphate + H2O <=> Guanosine + Orthophosphate (R02148, EC 3.1.3.6). Catalysed by 5'/3'-nucleotidase: surE.
  trans-3-Chloroacrylic acid <=> trans-3-Chloroallyl aldehyde. trans-3-Chloroallyl aldehyde + H2O <=> trans-3-Chloroacrylic acid + 2 H+ (R05237, EC 1.2.1.3). Catalysed by aldehyde dehydrogenase (NAD+): BN112_2691, BN112_2788, BN112_3460.
  trans-3-Chloroallyl aldehyde <=> trans-3-Chloro-2-propene-1-ol. trans-3-Chloro-2-propene-1-ol + NAD+ <=> trans-3-Chloroallyl aldehyde + NADH + H+ (R05233, EC 1.1.1.1). Catalysed by S-(hydroxymethyl)glutathione dehydrogenase / alcohol dehydrogenase: adhI.
  cis-3-Chloroacrylic acid <=> cis-3-Chloroallyl aldehyde. cis-3-Chloroallyl aldehyde + H2O <=> cis-3-Chloroacrylic acid + 2 H+ (R05238, EC 1.2.1.3). Catalysed by aldehyde dehydrogenase (NAD+): BN112_2691, BN112_2788, BN112_3460.
  cis-3-Chloroallyl aldehyde <=> cis-3-Chloro-2-propene-1-ol. cis-3-Chloro-2-propene-1-ol + NAD+ <=> cis-3-Chloroallyl aldehyde + NADH + H+ (R05234, EC 1.1.1.1). Catalysed by S-(hydroxymethyl)glutathione dehydrogenase / alcohol dehydrogenase: adhI.
  Chloroacetic acid <=> Chloroacetaldehyde. Chloroacetaldehyde + NAD+ + H2O <=> Chloroacetic acid + NADH + H+ (R05286, EC 1.2.1.3). Catalysed by aldehyde dehydrogenase (NAD+): BN112_2691, BN112_2788, BN112_3460.
  Chloroacetic acid <=> Glycolate. Chloroacetic acid + H2O <=> Glycolate + Hydrochloric acid (R05287, EC 3.8.1.2). Catalysed by 2-haloacid dehalogenase: BN112_1668, BN112_3746.
  Adipyl-CoA <=> 5-Carboxy-2-pentenoyl-CoA. Adipyl-CoA + FAD <=> 5-Carboxy-2-pentenoyl-CoA + FADH2 (R06943, EC 1.3.99.-). Catalysed by acyl-CoA dehydrogenase: BN112_2828, BN112_3838.
  2-Chloromaleylacetate <=> 2-Maleylacetate. 2-Chloromaleylacetate + NADH <=> 2-Maleylacetate + NAD+ + Cl- (R05355, EC 1.3.1.32). Catalysed by maleylacetate reductase: BN112_0594.
  Fluorene <=> Fluoren-9-ol. Fluorene + Oxygen + NADH + H+ <=> Fluoren-9-ol + NAD+ + H2O (R05422, EC 1.14.12.12, 1.14.12.-). Catalysed by naphthalene 1,2-dioxygenase ferredoxin component: ndoA.
  cis-2-Chloro-4-carboxymethylenebut-2-en-1,4-olide <=> 2-Chloromaleylacetate. cis-2-Chloro-4-carboxymethylenebut-2-en-1,4-olide + H2O <=> 2-Chloromaleylacetate (R05511, EC 3.1.1.45). Catalysed by carboxymethylenebutenolidase: BN112_0518, BN112_1039, BN112_2127.
  4-Chlorocatechol <=> 5-Chloro-2-hydroxymuconic semialdehyde. 4-Chlorocatechol + Oxygen <=> 5-Chloro-2-hydroxymuconic semialdehyde (R05406, EC 1.13.11.2). Catalysed by catechol 2,3-dioxygenase: BN112_3652.
  L-Allothreonine <=> Glycine. L-Allothreonine <=> Glycine + Acetaldehyde (R06171, EC 4.1.2.48). Catalysed by threonine aldolase: ltaE.
  (R,R)-Tartaric acid <=> 2-Hydroxy-3-oxosuccinate. (R,R)-Tartaric acid + NAD+ <=> 2-Hydroxy-3-oxosuccinate + NADH + H+ (R06180, EC 1.1.1.93). Catalysed by tartrate dehydrogenase/decarboxylase / D-malate dehydrogenase: BN112_1629, BN112_3883.
  Anthracene <=> Anthracene-cis-1,2-dihydrodiol. Anthracene + Oxygen + NADH + H+ <=> Anthracene-cis-1,2-dihydrodiol + NAD+ (R07704, EC 1.14.12.12). Catalysed by naphthalene 1,2-dioxygenase ferredoxin component: ndoA.
  (R)-Lipoate <=> Lipoyl-AMP. ATP + (R)-Lipoate <=> Diphosphate + Lipoyl-AMP (R07770, EC 6.3.1.20). Catalysed by lipoate---protein ligase: BN112_0693.
  2-Fluorobenzoate <=> 2-Fluorocyclohexadiene-cis,cis-1,2-diol-1-carboxylate. 2-Fluorobenzoate + NADH + H+ + Oxygen <=> 2-Fluorocyclohexadiene-cis,cis-1,2-diol-1-carboxylate + NAD+ (R08100, EC 1.14.12.10). Catalysed by benzoate/toluate 1,2-dioxygenase reductase component: BN112_2708.
  3-Fluorobenzoate <=> 5-Fluorocyclohexadiene-cis,cis-1,2-diol-1-carboxylate. 3-Fluorobenzoate + NADH + H+ + Oxygen <=> 5-Fluorocyclohexadiene-cis,cis-1,2-diol-1-carboxylate + NAD+ (R08109, EC 1.14.12.10). Catalysed by benzoate/toluate 1,2-dioxygenase reductase component: BN112_2708.
  4-Fluoromuconolactone <=> 2-Maleylacetate. 4-Fluoromuconolactone + H2O <=> 2-Maleylacetate + Hydrofluoric acid (R08121, EC 3.1.1.45). Catalysed by carboxymethylenebutenolidase: BN112_0518, BN112_1039, BN112_2127.
  4-Fluorobenzoate <=> 4-Fluorocyclohexadiene-cis,cis-1,2-diol-1-carboxylate. 4-Fluorobenzoate + NADH + H+ + Oxygen <=> 4-Fluorocyclohexadiene-cis,cis-1,2-diol-1-carboxylate + NAD+ (R08110, EC 1.14.12.10). Catalysed by benzoate/toluate 1,2-dioxygenase reductase component: BN112_2708.
  Biotin sulfoxide <=> Biotin. Biotin sulfoxide + NADPH + H+ <=> Biotin + NADP+ + H2O (R10127, EC 1.-.-.-). Catalysed by biotin/methionine sulfoxide reductase: bisC (BN112_1911).
  2-Furoyl-CoA <=> S-(5-Hydroxy-2-furoyl)-CoA. 2-Furoyl-CoA + Acceptor + H2O <=> S-(5-Hydroxy-2-furoyl)-CoA + Reduced acceptor (R02987, EC 1.3.99.8). Catalysed by 2-furoyl-CoA dehydrogenase 2Fe-2S iron sulfur subunit: BN112_3022.
  (S)-2-Aminobutanoate <=> 2-Oxobutanoate. (S)-2-Aminobutanoate + 2-Oxoglutarate <=> 2-Oxobutanoate + L-Glutamate (R10991, EC 2.6.1.42). Catalysed by branched-chain amino acid aminotransferase: ilvE, BN112_4623.
  (S)-2-Aminobutanoate <=> gamma-L-Glutamyl-L-2-aminobutyrate. ATP + L-Glutamate + (S)-2-Aminobutanoate <=> ADP + Orthophosphate + gamma-L-Glutamyl-L-2-aminobutyrate (R10993, EC 6.3.2.2). Catalysed by glutamate---cysteine ligase: gshA.
  gamma-L-Glutamyl-L-2-aminobutyrate <=> Ophthalmate. ATP + gamma-L-Glutamyl-L-2-aminobutyrate + Glycine <=> ADP + Orthophosphate + Ophthalmate (R10994, EC 6.3.2.3). Catalysed by glutathione synthase: gshB.
  (R)-Lipoate <=> Enzyme N6-(lipoyl)lysine. ATP + (R)-Lipoate + [Lipoyl-carrier protein]-L-lysine <=> Protein N6-(lipoyl)lysine + AMP + Diphosphate (R11143, EC 6.3.1.20). Catalysed by lipoate---protein ligase: BN112_0693.
  Oxamate <=> Oxalate. Oxamate + H2O <=> Oxalate + Ammonia (R11617, EC 3.5.1.126). Catalysed by oxamate amidohydrolase: ggt (BN112_2465).
  H. pylori KDO2-lipid IVA <=> Stearoyl-KDO2-lipid IVA. Octadecanoyl-[acyl-carrier protein] + H. pylori KDO2-lipid IVA <=> Stearoyl-KDO2-lipid IVA + Acyl-carrier protein (R12193, EC 2.3.1.-). Catalysed by Kdo2-lipid IVA lauroyltransferase/acyltransferase: BN112_3220, BN112_3221.
  Acyl-[acyl-carrier protein] <=> Acyl phosphate. Acyl-[acyl-carrier protein] + Orthophosphate <=> Acyl phosphate + Acyl-carrier protein (R12240, EC 2.3.1.274). Catalysed by phosphate acyltransferase: BN112_4656.
  (R)-Lipoate <=> Lipoylprotein. ATP + (R)-Lipoate + Glycine cleavage system H <=> Lipoylprotein + AMP + Diphosphate (R12433, EC 6.3.1.20). Catalysed by lipoate---protein ligase: BN112_0693.
  Dihydrolipoate <=> Dihydrolipoyl-AMP. ATP + Dihydrolipoate <=> Dihydrolipoyl-AMP + Diphosphate (R12434). Catalysed by lipoate---protein ligase: BN112_0693.
  Pre-alcaligin <=> Alcaligin. Pre-alcaligin + ATP <=> Alcaligin + Diphosphate + AMP (R13592, EC 6.3.2.-). Catalysed by alcaligin synthetase: alcC (BN112_4520).
  D-Cysteate <=> Pyruvate. D-Cysteate + H2O <=> Pyruvate + HSO3- + Ammonia (R13759). Catalysed by L-cysteate sulfo-lyase: BN112_3877.
  Acyl-[acyl-carrier protein] + Malonyl-[acyl-carrier protein] <=> 3-Oxoacyl-[acyl-carrier protein] + CO2 + Acyl-carrier protein (R02768, EC 2.3.1.179). Catalysed by 3-oxoacyl-[acyl-carrier-protein] synthase II: fabF.

[Other genes on the map]
  BN112_1132: probable cytochrome C oxidase subunit [K00404; EC 7.1.1.9]
  BN112_1131: probable cytochrome C oxidase subunit [K00405]
  BN112_1129: putative cytochrome C oxidase subunit [K00406]
  BN112_1130: cytochrome C oxidase subunit [K00407]
  petA (BN112_3560): ubiquinol-cytochrome C reductase iron-sulfur subunit [K00411; EC 7.1.1.8]
  petB (BN112_3559): cytochrome B [K00412]
  petC (BN112_3558): cytochrome C1 precursor [K00413]
  BN112_3926: putative exported protein [K00424; EC 7.1.1.7]
  BN112_1340: probable fatty acid desaturase [K00507; EC 1.14.19.1]
  atpB (BN112_3812): ATP synthase A chain [K02108]
  atpF (BN112_3814): ATP synthase B chain [K02109]
  atpE (BN112_3813): ATP synthase c chain [K02110]
  atpA (BN112_3816): ATP synthase alpha chain [K02111; EC 7.1.2.2, 7.2.2.1]
  atpD (BN112_3818): ATP synthase beta chain [K02112; EC 7.1.2.2, 7.2.2.1]
  atpH (BN112_3815): ATP synthase delta chain [K02113]
  atpC (BN112_3819): ATP synthase epsilon chain [K02114]
  atpG (BN112_3817): ATP synthase gamma chain [K02115]
  ctaD (BN112_3600): cytochrome c oxidase polypeptide I [K02274; EC 7.1.1.9]
  ctaD (BN112_3749): cytochrome c oxidase polypeptide I [K02274; EC 7.1.1.9]
  BN112_3599: putative bifunctional protein [K02275; EC 7.1.1.9]
  coIII (BN112_3603): putative cytochrome c oxidase, subunit III [K02276; EC 7.1.1.9]
  BN112_2151: cytochrome ubiquinol oxidase subunit III [K02299]
  cyoC (BN112_2174): cytochrome O ubiquinol oxidase [K02299]
  BN112_2152: cytochrome ubiquinol oxidase subunit IV [K02300]
  cyoD (BN112_2173): cytochrome 0 ubiquinol oxidase [K02300]
  rfaC (BN112_3255): probable heptosyltransferase [K02841; EC 2.4.99.23]
  waaF (BN112_1194): heptosyltransferase II [K02843; EC 2.4.99.24]
  BN112_4494: putative exported protein [K02847; EC 2.4.99.26]
  ftsI (BN112_4212): peptidoglycan synthetase precursor [K03587; EC 3.4.16.4]
  mtgA (BN112_4024): monofunctional biosynthetic peptidoglycan transglycosylase [K03814; EC 2.4.99.28]
  vanB (BN112_3650): putative vanillate O-demethylase oxidoreductase [K03863]
  ndh (BN112_2485): putative NADH dehydrogenase [K03885; EC 1.6.5.9]
  mrcA (BN112_0899): penicillin-binding protein 1A [K05366; EC 2.4.99.28, 3.4.16.4]
  BN112_3342: penicillin-binding protein 1A [K05366; EC 2.4.99.28, 3.4.16.4]
  pbp (BN112_1497): penicillin-binding protein [K05367; EC 2.4.99.28]
  mrdA (BN112_3896): penicillin-binding protein 2 [K05515; EC 3.4.16.4]
  BN112_3245: putative penicillin-binding protein precursor [K07258; EC 3.4.16.4]
  BN112_2095: probable D-alanyl-D-alanine carboxypeptidase [K07259; EC 3.4.16.4, 3.4.21.-]
  BN112_1676: putative cytochrome c [K08738]
  cyt (BN112_4200): cytochrome C552 precursor [K08738]
  alcB (BN112_4521): hydroxyputrescine acyltransferase [K28708; EC 2.3.1.-]

[Modules complete in this genome]
  Valine/isoleucine biosynthesis, pyruvate => valine / 2-oxobutanoate => isoleucine (M00019)
  Serine biosynthesis, glycerate-3P => serine (M00020)
  Shikimate pathway, phosphoenolpyruvate + erythrose-4P => chorismate (M00022)
  Tryptophan biosynthesis, chorismate => tryptophan (M00023)
  Phenylalanine biosynthesis, chorismate => phenylpyruvate => phenylalanine (M00024)
  Tyrosine biosynthesis, chorismate => HPP => tyrosine (M00025)
  GABA (gamma-Aminobutyrate) shunt (M00027)
  Histidine biosynthesis, PRPP => histidine (M00026)
  Ornithine biosynthesis, glutamate => ornithine (M00028)
  De novo purine biosynthesis, PRPP + glutamine => IMP (M00048)
  Adenine ribonucleotide biosynthesis, IMP => ADP,ATP (M00049)
  Guanine ribonucleotide biosynthesis, IMP => GDP,GTP (M00050)
  Pyrimidine ribonucleotide biosynthesis, UMP => UDP/UTP,CDP/CTP (M00052)
  Cytochrome c oxidase, cbb3-type (M00156)
  Ectoine biosynthesis, aspartate => ectoine (M00033)
  Deoxyribonucleotide biosynthesis, ADP/GDP/CDP/UDP => dATP/dGTP/dCTP/dUTP (M00053)
  beta-Oxidation, acyl-CoA synthesis (M00086)
  CMP-KDO biosynthesis, ribulose-5P => CMP-KDO (M00063)
  ADP-LDmanHep biosynthesis, sedoheptulose-7P => ADP-LDmanHep (M00064)
  Cytochrome bd ubiquinol oxidase (M00153)
  Tyrosine degradation, tyrosine => homogentisate (M00044)
  NADH:quinone oxidoreductase, prokaryotes (M00144)
  Succinate dehydrogenase, prokaryotes (M00149)
  Citrate cycle, first carbon oxidation, oxaloacetate => 2-oxoglutarate (M00010)
  Citrate cycle, second carbon oxidation, 2-oxoglutarate => oxaloacetate (M00011)
  Glyoxylate cycle (M00012)
  Glycolysis, core module involving three-carbon compounds (M00002)
  Gluconeogenesis, oxaloacetate => fructose-6P (M00003)
  PRPP biosynthesis, ribose-5P => PRPP (M00005)
  Ubiquinone biosynthesis, prokaryotes, chorismate (+ polyprenyl-PP) => ubiquinol (M00117)
  Glutathione biosynthesis, glutamate => glutathione (M00118)
  Pantothenate biosynthesis, valine/L-aspartate => pantothenate (M00119)
  Pentose phosphate pathway, non-oxidative phase, fructose-6P => ribose-5P (M00007)
  Citrate cycle (TCA cycle, Krebs cycle) (M00009)
  Proline biosynthesis, glutamate => proline (M00015)
  Lysine biosynthesis, succinyl-DAP pathway, aspartate => lysine (M00016)
  Threonine biosynthesis, aspartate => homoserine => threonine (M00018)
  Coenzyme A biosynthesis, pantothenate => CoA (M00120)
  Heme biosynthesis, plants and bacteria, glutamate => heme (M00121)
  Biotin biosynthesis, pimeloyl-ACP/CoA => biotin (M00123)
  Homoprotocatechuate degradation, homoprotocatechuate => 2-oxohept-3-enedioate (M00533)
  Cytochrome bc1 complex respiratory unit (M00151)
  Cytochrome c oxidase, prokaryotes (M00155)
  Glycine cleavage system (M00621)
  Cytochrome o ubiquinol oxidase (M00417)
  Nicotinate degradation, nicotinate => fumarate (M00622)
  Isoleucine biosynthesis, threonine => 2-oxobutanoate => isoleucine (M00570)
  Pimeloyl-ACP biosynthesis, BioC-BioH pathway, malonyl-ACP => pimeloyl-ACP (M00572)
  F-type ATPase, prokaryotes and chloroplasts (M00157)
  Phosphate acetyltransferase-acetate kinase pathway, acetyl-CoA => acetate (M00579)
  Leucine biosynthesis, 2-oxoisovalerate => 2-oxoisocaproate (M00432)
  Fatty acid biosynthesis, initiation (M00082)
  Fatty acid biosynthesis, elongation (M00083)
  CAM (Crassulacean acid metabolism), dark (M00168)
  Pyruvate oxidation, pyruvate => acetyl-CoA (M00307)
  beta-Oxidation (M00087)
  Phosphatidylethanolamine (PE) biosynthesis, PA => PS => PE (M00093)
  Arginine biosynthesis, ornithine => arginine (M00844)
  Siroheme biosynthesis, glutamyl-tRNA => siroheme (M00846)
  Lipoic acid biosynthesis, plants and bacteria, octanoyl-ACP => dihydrolipoyl-E2/H (M00881)
  Molybdenum cofactor biosynthesis, GTP => molybdenum cofactor (M00880)
  Pyrimidine deoxyribonucleotide biosynthesis, UDP => dTTP (M00938)
  Proline degradation, proline => glutamate (M00970)
  UDP-GlcNAc biosynthesis, prokaryotes, Fru-6P => UDP-GlcNAc (M00909)
  UDP-MurNAc biosynthesis, Fru-6P => UDP-MurNAc (M00995)
  UDP-GalNAcA biosynthesis, UDP-GlcNAc => UDP-GalNAcA (M01036)
  PreQ1 biosynthesis, GTP => 7-Aminomethyl-7-deazaguanine (M00988)
  UDP-ManNAc3NAcA biosynthesis, UDP-GlcNAc => UDP-ManNAc3NAcA (M01035)
  UDP-MurNAc biosynthesis, anhMurNAc => UDP-MurNAc (M00996)
  Methylcitrate cycle (M00982)

[Related pathways]
  Glycolysis / Gluconeogenesis; Citrate cycle (TCA cycle); Pentose phosphate pathway; Pentose and glucuronate interconversions; Fructose and mannose metabolism; Galactose metabolism; Ascorbate and aldarate metabolism; Fatty acid biosynthesis; Fatty acid degradation; Mycolic acid biosynthesis; Steroid biosynthesis; Ubiquinone and other terpenoid-quinone biosynthesis; Oxidative phosphorylation; Arginine biosynthesis; Purine metabolism; Pyrimidine metabolism; Alanine, aspartate and glutamate metabolism; Glycine, serine and threonine metabolism; Monobactam biosynthesis; Cysteine and methionine metabolism; Valine, leucine and isoleucine degradation; Valine, leucine and isoleucine biosynthesis; Lysine biosynthesis; Lysine degradation; Arginine and proline metabolism; Carbapenem biosynthesis; Histidine metabolism; Tyrosine metabolism; Phenylalanine metabolism; Chlorocyclohexane and chlorobenzene degradation; Benzoate degradation; Fluorobenzoate degradation; Tryptophan metabolism; Phenylalanine, tyrosine and tryptophan biosynthesis; Novobiocin biosynthesis; beta-Alanine metabolism; Taurine and hypotaurine metabolism; Phosphonate and phosphinate metabolism; Selenocompound metabolism; Cyanoamino acid metabolism; D-Amino acid metabolism; Glutathione metabolism; Starch and sucrose metabolism; Amino sugar and nucleotide sugar metabolism; Streptomycin biosynthesis; Polyketide sugar unit biosynthesis; Lipopolysaccharide biosynthesis; O-Antigen nucleotide sugar biosynthesis; Exopolysaccharide biosynthesis; Peptidoglycan biosynthesis; Teichoic acid biosynthesis; Glycerolipid metabolism; Inositol phosphate metabolism; Glycerophospholipid metabolism; alpha-Linolenic acid metabolism; Pyruvate metabolism; Xylene degradation; Toluene degradation; Polycyclic aromatic hydrocarbon degradation; Chloroalkane and chloroalkene degradation; Naphthalene degradation; Aminobenzoate degradation; Glyoxylate and dicarboxylate metabolism; Nitrotoluene degradation; Propanoate metabolism; Ethylbenzene degradation; Styrene degradation; Butanoate metabolism; C5-Branched dibasic acid metabolism; One carbon pool by folate; Methane metabolism; Carbon fixation by Calvin cycle; Other carbon fixation pathways; Thiamine metabolism; Riboflavin metabolism; Vitamin B6 metabolism; Nicotinate and nicotinamide metabolism; Pantothenate and CoA biosynthesis; Biotin metabolism; Lipoic acid metabolism; Folate biosynthesis; Porphyrin metabolism; Terpenoid backbone biosynthesis; Limonene degradation; Carotenoid biosynthesis; Pinene, camphor and geraniol degradation; Nitrogen metabolism; Sulfur metabolism; Caprolactam degradation; Biosynthesis of various antibiotics; Biosynthesis of various plant secondary metabolites; Biosynthesis of unsaturated fatty acids
